Biosynthesis of cofactors - Bradyrhizobium lupini
KEGG pathway blup01240
Organism: Bradyrhizobium lupini (Prokaryotes > Bacteria > Alphaproteobacteria > Bradyrhizobium)
Derived from the reference map by orthology, which does not show that the pathway is active here.
Only part of this genome's gene assignments is listed here.
Class: Pathway map

Pyrimidine ribonucleotide biosynthesis, UMP => UDP/UTP,CDP/CTP (module M00052, complete in this genome)
Step 1: UMP <=> UDP. ATP + UMP <=> ADP + UDP (R00158, EC 2.7.4.22). Catalysed by uridylate kinase: pyrH (AB3L03_36220).
Step 2: UDP <=> UTP. ATP + UDP <=> ADP + UTP (R00156, EC 2.7.4.6). Catalysed by nucleoside-diphosphate kinase: ndk (AB3L03_02365).
Step 3: UTP => CTP. ATP + UTP + Ammonia <=> ADP + Orthophosphate + CTP (R00571, EC 6.3.4.2). Catalysed by CTP synthase: AB3L03_36425. Alternatively: ATP + UTP + L-Glutamine + H2O <=> ADP + Orthophosphate + CTP + L-Glutamate (R00573, EC 6.3.4.2). Catalysed by CTP synthase: AB3L03_36425.
Step 4: CTP <=> CDP. ATP + CDP <=> ADP + CTP (R00570, EC 2.7.4.6). Catalysed by nucleoside-diphosphate kinase: ndk.

Adenine ribonucleotide biosynthesis, IMP => ADP,ATP (module M00049, complete in this genome)
Step 1: IMP => N6-(1,2-Dicarboxyethyl)-AMP. Reaction R01135.
Step 2: N6-(1,2-Dicarboxyethyl)-AMP => AMP. N6-(1,2-Dicarboxyethyl)-AMP <=> Fumarate + AMP (R01083, EC 4.3.2.2). Catalysed by adenylosuccinate lyase: purB (AB3L03_31380).
Step 3: AMP => ADP. ATP + AMP <=> 2 ADP (R00127, EC 2.7.4.3). Catalysed by adenylate kinase: AB3L03_20925.
Step 4: ADP => ATP. ATP + NDP <=> ADP + Nucleoside triphosphate (R00331, EC 2.7.4.6). Catalysed by nucleoside-diphosphate kinase: ndk.

Pantothenate biosynthesis, valine/L-aspartate => pantothenate (module M00119, complete in this genome)
Step 1: L-Valine <=> 3-Methyl-2-oxobutanoic acid. Reaction R01214.
Step 2: 3-Methyl-2-oxobutanoic acid => 2-Dehydropantoate. 5,10-Methylenetetrahydrofolate + 3-Methyl-2-oxobutanoic acid + H2O <=> Tetrahydrofolate + 2-Dehydropantoate (R01226, EC 2.1.2.11). Catalysed by 3-methyl-2-oxobutanoate hydroxymethyltransferase: panB (AB3L03_11250).
Step 3: 2-Dehydropantoate => (R)-Pantoate. Reaction R02472.
Step 4: New starting compound: L-Aspartate => beta-Alanine. L-Aspartate <=> beta-Alanine + CO2 (R00489, EC 4.1.1.11). Catalysed by aspartate 1-decarboxylase: panD (AB3L03_12260).
Step 5: (R)-Pantoate + beta-Alanine => Pantothenate. ATP + (R)-Pantoate + beta-Alanine <=> AMP + Diphosphate + Pantothenate (R02473, EC 6.3.2.1). Catalysed by pantoate--beta-alanine ligase: panC (AB3L03_11245), panC (AB3L03_34860).

Coenzyme A biosynthesis, pantothenate => CoA (module M00120, complete in this genome)
Step 1: Pantothenate => D-4'-Phosphopantothenate. ATP + Pantothenate <=> ADP + D-4'-Phosphopantothenate (R03018, EC 2.7.1.33). Catalysed by type I pantothenate kinase: coaA (AB3L03_17530).
Step 2: D-4'-Phosphopantothenate => (R)-4'-Phosphopantothenoyl-L-cysteine. Reaction R04230 or R04231.
Step 3: (R)-4'-Phosphopantothenoyl-L-cysteine => Pantetheine 4'-phosphate. Reaction R03269.
Step 4: Pantetheine 4'-phosphate => Dephospho-CoA. ATP + Pantetheine 4'-phosphate <=> Diphosphate + Dephospho-CoA (R03035, EC 2.7.7.3). Catalysed by pantetheine-phosphate adenylyltransferase: coaD (AB3L03_36890).
Step 5: Dephospho-CoA => CoA. ATP + Dephospho-CoA <=> ADP + CoA (R00130, EC 2.7.1.24). Catalysed by dephospho-CoA kinase: coaE (AB3L03_17615).

Glutathione biosynthesis, glutamate => glutathione (module M00118, complete in this genome)
Step 1: L-Glutamate => gamma-L-Glutamyl-L-cysteine. ATP + L-Glutamate + L-Cysteine <=> ADP + Orthophosphate + gamma-L-Glutamyl-L-cysteine (R00894, EC 6.3.2.2). Catalysed by glutamate---cysteine ligase: AB3L03_14855.
Step 2: gamma-L-Glutamyl-L-cysteine => Glutathione. ATP + gamma-L-Glutamyl-L-cysteine + Glycine <=> ADP + Orthophosphate + Glutathione (R00497, EC 6.3.2.3). Catalysed by glutathione synthase: AB3L03_11775.

Cobalamin biosynthesis, aerobic, uroporphyrinogen III => precorrin 2 => cobyrinate a,c-diamide (module M00925, partly present)
Step 1: Uroporphyrinogen III => Precorrin 2. 2 S-Adenosyl-L-methionine + Uroporphyrinogen III <=> 2 S-Adenosyl-L-homocysteine + Precorrin 2 (R03194, EC 2.1.1.107). Catalysed by uroporphyrin-III C-methyltransferase / precorrin-2 dehydrogenase / sirohydrochlorin ferrochelatase: cysG (AB3L03_13645); uroporphyrin-III C-methyltransferase: cobA (AB3L03_05430).
Step 2: Precorrin 2 => Precorrin 3A. Reaction R03948.
Step 3: Precorrin 3A => Precorrin 3B. Precorrin 3A + Oxygen + NADH + H+ <=> Precorrin 3B + NAD+ + H2O (R05217, EC 1.14.13.83). Catalysed by precorrin-3B synthase: cobG (AB3L03_05475).
Step 4: Precorrin 3B => Precorrin 4. S-Adenosyl-L-methionine + Precorrin 3B <=> S-Adenosyl-L-homocysteine + Precorrin 4 (R05180, EC 2.1.1.131). Catalysed by precorrin-3B C17-methyltransferase / cobalt-factor III methyltransferase: cobJ (AB3L03_05460).
Step 5: Precorrin 4 => Precorrin 5. S-Adenosyl-L-methionine + Precorrin 4 <=> S-Adenosyl-L-homocysteine + Precorrin 5 (R05181, EC 2.1.1.133). Catalysed by precorrin-4/cobalt-precorrin-4 C11-methyltransferase: cobM (AB3L03_05440).
Step 6: Precorrin 5 => Precorrin 6X. Precorrin 6X + Acetate + S-Adenosyl-L-homocysteine <=> Precorrin 5 + S-Adenosyl-L-methionine + H2O (R05219, EC 2.1.1.152). Catalysed by precorrin-6A synthase: cobF (AB3L03_05420).
Step 7: Precorrin 6X => Precorrin 6Y. Reaction R05150.
Step 8: Precorrin 6Y => Precorrin 8X. 2 S-Adenosyl-L-methionine + Precorrin 6Y <=> 2 S-Adenosyl-L-homocysteine + Precorrin 8X + CO2 (R05149, EC 2.1.1.132). Catalysed by precorrin-6B C5,15-methyltransferase / cobalt-precorrin-6B C5,C15-methyltransferase: cbiE (AB3L03_05450).
Step 9: Precorrin 8X <=> Hydrogenobyrinate (R05177, EC 5.4.99.61). Catalysed by precorrin-8X/cobalt-precorrin-8 methylmutase: AB3L03_05470.
Step 10: Hydrogenobyrinate => Hydrogenobyrinate a,c diamide. Reaction R05224.
Step 11: Hydrogenobyrinate a,c diamide => Cob(II)yrinate a,c diamide. Hydrogenobyrinate a,c diamide + Cobalt ion + ATP + H2O <=> Cob(II)yrinate a,c diamide + Orthophosphate + ADP + H+ (R05227, EC 6.6.1.2). Catalysed by cobaltochelatase CobN: cobN (AB3L03_05480); cobaltochelatase CobS: cobS (AB3L03_19475); cobaltochelatase CobT: cobT (AB3L03_19480).

Heme biosynthesis, plants and bacteria, glutamate => heme (module M00121, partly present)
Step 1: L-Glutamate => L-Glutamyl-tRNA(Glu). Reaction R05578.
Step 2: L-Glutamyl-tRNA(Glu) => (S)-4-Amino-5-oxopentanoate. Reaction R04109.
Step 3: (S)-4-Amino-5-oxopentanoate => 5-Aminolevulinate. Reaction R02272.
Step 4: 5-Aminolevulinate => Porphobilinogen. 2 5-Aminolevulinate <=> Porphobilinogen + 2 H2O (R00036, EC 4.2.1.24). Catalysed by porphobilinogen synthase: hemB (AB3L03_35460).
Step 5: Porphobilinogen => Hydroxymethylbilane. 4 Porphobilinogen + H2O <=> Hydroxymethylbilane + 4 Ammonia (R00084, EC 2.5.1.61). Catalysed by hydroxymethylbilane synthase: hemC (AB3L03_09690).
Step 6: Hydroxymethylbilane => Uroporphyrinogen III. Reaction R03165.
Step 7: Uroporphyrinogen III => Coproporphyrinogen III. Uroporphyrinogen III <=> Coproporphyrinogen III + 4 CO2 (R03197, EC 4.1.1.37). Catalysed by uroporphyrinogen decarboxylase: hemE (AB3L03_09685).
Step 8: Coproporphyrinogen III => Protoporphyrinogen IX. Coproporphyrinogen III + Oxygen <=> Protoporphyrinogen IX + 2 CO2 + 2 H2O (R03220, EC 1.3.3.3). Catalysed by coproporphyrinogen III oxidase: hemF (AB3L03_09290). Alternatively: Coproporphyrinogen III + 2 S-Adenosyl-L-methionine <=> Protoporphyrinogen IX + 2 CO2 + 2 L-Methionine + 2 5'-Deoxyadenosine (R06895, EC 1.3.98.3). Catalysed by oxygen-independent coproporphyrinogen III oxidase: hemN (AB3L03_11380).
Step 9: Protoporphyrinogen IX => Protoporphyrin. Protoporphyrinogen IX + 3 Acceptor <=> Protoporphyrin + 3 Reduced acceptor (R12605, EC 1.3.99.-). Catalysed by protoporphyrinogen IX oxidase: hemJ (AB3L03_17630).
Step 10: Protoporphyrin => Heme. Protoporphyrin + Fe2+ <=> Heme + 2 H+ (R00310, EC 4.98.1.1). Catalysed by protoporphyrin/coproporphyrin ferrochelatase: hemH (AB3L03_21775).

Cobalamin biosynthesis, cobyrinate a,c-diamide => cobalamin (module M00122, partly present)
Step 1: Cob(II)yrinate a,c diamide => Adenosyl cobyrinate a,c diamide. 2 ATP + 2 Cob(II)yrinate a,c diamide + [Reduced NADPH---hemoprotein reductase] <=> 2 Triphosphate + 2 Adenosyl cobyrinate a,c diamide + [Oxidized NADPH---hemoprotein reductase] (R12184, EC 2.5.1.17). Catalysed by cob(I)alamin adenosyltransferase: cobO (AB3L03_05495).
Step 2: Adenosyl cobyrinate a,c diamide => Adenosyl cobyrinate hexaamide. Reaction R05225.
Step 3: Adenosyl cobyrinate hexaamide => Adenosyl cobinamide. ATP + Adenosyl cobyrinate hexaamide + (R)-1-Aminopropan-2-ol <=> ADP + Orthophosphate + Adenosyl cobinamide (R07302, EC 6.3.1.10). Catalysed by cobalamin biosynthesis protein CobC: cobD (AB3L03_05505); adenosylcobinamide-phosphate synthase: cbiB (AB3L03_05510).
Step 4: Adenosyl cobinamide => Adenosyl cobinamide phosphate. Reaction R05221 or R06558.
* Alternative to steps 3-4: Adenosyl cobyrinate hexaamide => Adenosyl cobinamide phosphate. Adenosyl cobyrinate hexaamide + D-1-Aminopropan-2-ol O-phosphate + ATP <=> Adenosyl cobinamide phosphate + ADP + Orthophosphate (R06529, EC 6.3.1.10). Catalysed by cobalamin biosynthesis protein CobC: cobD; adenosylcobinamide-phosphate synthase: cbiB.
Step 5: Adenosyl cobinamide phosphate => Adenosine-GDP-cobinamide. Reaction R05222.
Step 6: New starting compound: Dimethylbenzimidazole => N1-(5-Phospho-alpha-D-ribosyl)-5,6-dimethylbenzimidazole. Nicotinate D-ribonucleotide + Dimethylbenzimidazole <=> Nicotinate + N1-(5-Phospho-alpha-D-ribosyl)-5,6-dimethylbenzimidazole + H+ (R04148, EC 2.4.2.21). Catalysed by nicotinate-nucleotide--dimethylbenzimidazole phosphoribosyltransferase: cobT (AB3L03_05415).
Step 7: N1-(5-Phospho-alpha-D-ribosyl)-5,6-dimethylbenzimidazole => alpha-Ribazole. Reaction R04594.
Step 8: Adenosine-GDP-cobinamide + alpha-Ribazole => Cobamide coenzyme. Cobamide coenzyme + GMP <=> Adenosine-GDP-cobinamide + alpha-Ribazole (R05223, EC 2.7.8.26). Catalysed by adenosylcobinamide-GDP ribazoletransferase: cobS (AB3L03_05520).

Siroheme biosynthesis, glutamyl-tRNA => siroheme (module M00846, partly present)
Step 1: L-Glutamyl-tRNA(Glu) => (S)-4-Amino-5-oxopentanoate. Reaction R04109.
Step 2: (S)-4-Amino-5-oxopentanoate => 5-Aminolevulinate. Reaction R02272.
Step 3: 5-Aminolevulinate => Porphobilinogen. Reaction R00036 (hemB), as in step 4 of module M00121.
Step 4: Porphobilinogen => Hydroxymethylbilane. Reaction R00084 (hemC), as in step 5 of module M00121.
Step 5: Hydroxymethylbilane => Uroporphyrinogen III. Reaction R03165.
Step 6: Uroporphyrinogen III => Precorrin 2. Reaction R03194 (cysG, cobA), as in step 1 of module M00925.
Step 7: Precorrin 2 => Sirohydrochlorin. Precorrin 2 + NAD+ <=> Sirohydrochlorin + NADH + H+ (R03947, EC 1.3.1.76). Catalysed by uroporphyrin-III C-methyltransferase / precorrin-2 dehydrogenase / sirohydrochlorin ferrochelatase: cysG.
Step 8: Sirohydrochlorin => Siroheme. Siroheme + 2 H+ <=> Fe2+ + Sirohydrochlorin (R02864, EC 4.99.1.4). Catalysed by uroporphyrin-III C-methyltransferase / precorrin-2 dehydrogenase / sirohydrochlorin ferrochelatase: cysG.

Further reactions
* Cobalt-factor III => Cobalt-precorrin 4. S-Adenosyl-L-methionine + Cobalt-factor III + Reduced acceptor <=> S-Adenosyl-L-homocysteine + Cobalt-precorrin 4 + Acceptor (R11580, EC 2.1.1.272). Catalysed by precorrin-3B C17-methyltransferase / cobalt-factor III methyltransferase: cobJ.
* Cobalt-precorrin 4 => Cobalt-precorrin 5A. Cobalt-precorrin 4 + S-Adenosyl-L-methionine <=> Cobalt-precorrin 5A + S-Adenosyl-L-homocysteine (R05810, EC 2.1.1.271). Catalysed by precorrin-4/cobalt-precorrin-4 C11-methyltransferase: cobM.
* Cobalt-dihydro-precorrin 6 => Cobalt-precorrin 7. Cobalt-dihydro-precorrin 6 + S-Adenosyl-L-methionine <=> Cobalt-precorrin 7 + S-Adenosyl-L-homocysteine + CO2 (R07774, EC 2.1.1.196). Catalysed by precorrin-6B C5,15-methyltransferase / cobalt-precorrin-6B C5,C15-methyltransferase: cbiE.
* Cobalt-precorrin 7 => Cobalt-precorrin 8. Cobalt-precorrin 7 + S-Adenosyl-L-methionine <=> Cobalt-precorrin 8 + S-Adenosyl-L-homocysteine (R07775, EC 2.1.1.289). Catalysed by precorrin-6B C5,15-methyltransferase / cobalt-precorrin-6B C5,C15-methyltransferase: cbiE.
* Cobalt-precorrin 8 <=> Cobyrinate (R05814, EC 5.4.99.60). Catalysed by precorrin-8X/cobalt-precorrin-8 methylmutase: AB3L03_05470.
* Malonyl-[acp] methyl ester => 3-Ketoglutaryl-[acp] methyl ester. Malonyl-[acp] methyl ester + Malonyl-[acyl-carrier protein] <=> 3-Ketoglutaryl-[acp] methyl ester + CO2 + Acyl-carrier protein (R10115, EC 2.3.1.179, 2.3.1.41). Catalysed by 3-oxoacyl-[acyl-carrier-protein] synthase I: fabB (AB3L03_16940); 3-oxoacyl-[acyl-carrier-protein] synthase II: fabF (AB3L03_09070).
* Enoylglutaryl-[acp] methyl ester => Glutaryl-[acp] methyl ester. Enoylglutaryl-[acp] methyl ester + NADPH + H+ <=> Glutaryl-[acp] methyl ester + NADP+ (R10118, EC 1.3.1.10). Catalysed by enoyl-[acyl-carrier protein] reductase I: fabI (AB3L03_08480), fabI (AB3L03_16935), fabI (AB3L03_28360).
* Glutaryl-[acp] methyl ester => 3-Ketopimeloyl-[acp] methyl ester. Glutaryl-[acp] methyl ester + Malonyl-[acyl-carrier protein] <=> 3-Ketopimeloyl-[acp] methyl ester + CO2 + Acyl-carrier protein (R10119, EC 2.3.1.179, 2.3.1.41). Catalysed by 3-oxoacyl-[acyl-carrier-protein] synthase I: fabB; 3-oxoacyl-[acyl-carrier-protein] synthase II: fabF.
* Enoylpimeloyl-[acp] methyl ester => Pimeloyl-[acyl-carrier protein] methyl ester. Enoylpimeloyl-[acp] methyl ester + NADPH + H+ <=> Pimeloyl-[acyl-carrier protein] methyl ester + NADP+ (R10122, EC 1.3.1.10). Catalysed by enoyl-[acyl-carrier protein] reductase I: fabI.
* GTP => 2,5-Diamino-6-(5-phospho-D-ribosylamino)pyrimidin-4(3H)-one. GTP + 4 H2O <=> Formate + 2,5-Diamino-6-(5-phospho-D-ribosylamino)pyrimidin-4(3H)-one + 2 Orthophosphate (R00425, EC 3.5.4.25). Catalysed by 3,4-dihydroxy 2-butanone 4-phosphate synthase / GTP cyclohydrolase II: ribB (AB3L03_08555).
* 2,5-Diamino-6-(5-phospho-D-ribosylamino)pyrimidin-4(3H)-one => 5-Amino-6-(5'-phosphoribosylamino)uracil. 2,5-Diamino-6-(5-phospho-D-ribosylamino)pyrimidin-4(3H)-one + H2O <=> 5-Amino-6-(5'-phosphoribosylamino)uracil + Ammonia (R03459, EC 3.5.4.26). Catalysed by diaminohydroxyphosphoribosylaminopyrimidine deaminase / 5-amino-6-(5-phosphoribosylamino)uracil reductase: ribD (AB3L03_35495).
* 5-Amino-6-(5'-phosphoribosylamino)uracil => 5-Amino-6-(5'-phospho-D-ribitylamino)uracil. 5-Amino-6-(5'-phospho-D-ribitylamino)uracil + NADP+ <=> 5-Amino-6-(5'-phosphoribosylamino)uracil + NADPH + H+ (R03458, EC 1.1.1.193). Catalysed by diaminohydroxyphosphoribosylaminopyrimidine deaminase / 5-amino-6-(5-phosphoribosylamino)uracil reductase: ribD.
* D-Ribulose 5-phosphate => L-3,4-Dihydroxybutan-2-one 4-phosphate. D-Ribulose 5-phosphate <=> L-3,4-Dihydroxybutan-2-one 4-phosphate + Formate (R07281, EC 4.1.99.12). Catalysed by 3,4-dihydroxy 2-butanone 4-phosphate synthase / GTP cyclohydrolase II: ribB.
* Aminoimidazole ribotide => 4-Amino-2-methyl-5-(phosphooxymethyl)pyrimidine. Aminoimidazole ribotide + S-Adenosyl-L-methionine <=> 4-Amino-2-methyl-5-(phosphooxymethyl)pyrimidine + 5'-Deoxyadenosine + L-Methionine + Formate + CO (R03472, EC 4.1.99.17). Catalysed by phosphomethylpyrimidine synthase: thiC (AB3L03_25965).
* 4-Amino-2-methyl-5-(phosphooxymethyl)pyrimidine => 4-Amino-5-hydroxymethyl-2-methylpyrimidine diphosphate. ATP + 4-Amino-2-methyl-5-(phosphooxymethyl)pyrimidine <=> ADP + 4-Amino-5-hydroxymethyl-2-methylpyrimidine diphosphate (R04509, EC 2.7.4.7). Catalysed by hydroxymethylpyrimidine/phosphomethylpyrimidine kinase: thiD (AB3L03_30445).
* Demethylmenaquinol => Menaquinol. Demethylmenaquinol + S-Adenosyl-L-methionine <=> Menaquinol + S-Adenosyl-L-homocysteine (R09736, EC 2.1.1.163). Catalysed by demethylmenaquinone methyltransferase / 2-methoxy-6-polyprenyl-1,4-benzoquinol methylase: ubiE (AB3L03_17000).
* 4-Hydroxybenzoate + all-trans-Polyprenyl diphosphate => 4-Hydroxy-3-polyprenylbenzoate. all-trans-Polyprenyl diphosphate + 4-Hydroxybenzoate <=> 4-Hydroxy-3-polyprenylbenzoate + Diphosphate (R05000, EC 2.5.1.39). Catalysed by 4-hydroxybenzoate polyprenyltransferase: ubiA (AB3L03_22425).
* 2-Polyprenyl-6-hydroxyphenol => 2-Polyprenyl-6-methoxyphenol. 2-Polyprenyl-6-hydroxyphenol + S-Adenosyl-L-methionine <=> 2-Polyprenyl-6-methoxyphenol + S-Adenosyl-L-homocysteine (R08769, EC 2.1.1.222). Catalysed by 2-polyprenyl-6-hydroxyphenyl methylase / 3-demethylubiquinone-9 3-methyltransferase: ubiG (AB3L03_19300).
* 2-Methoxy-6-all-trans-polyprenyl-1,4-benzoquinol => 5-Methoxy-2-methyl-3-(all-trans-polyprenyl)benzene-1,4-diol. S-Adenosyl-L-methionine + 2-Methoxy-6-all-trans-polyprenyl-1,4-benzoquinol <=> S-Adenosyl-L-homocysteine + 5-Methoxy-2-methyl-3-(all-trans-polyprenyl)benzene-1,4-diol (R09737, EC 2.1.1.201). Catalysed by demethylmenaquinone methyltransferase / 2-methoxy-6-polyprenyl-1,4-benzoquinol methylase: ubiE.
* 3-Demethylubiquinol => Ubiquinol. S-Adenosyl-L-methionine + 3-Demethylubiquinol <=> S-Adenosyl-L-homocysteine + Ubiquinol (R12657, EC 2.1.1.64). Catalysed by 2-polyprenyl-6-hydroxyphenyl methylase / 3-demethylubiquinone-9 3-methyltransferase: ubiG.
* Coproporphyrin III => Fe-coproporphyrin III. Fe-coproporphyrin III + 2 H+ <=> Coproporphyrin III + Fe2+ (R11329, EC 4.99.1.9). Catalysed by protoporphyrin/coproporphyrin ferrochelatase: hemH.
* L-Tryptophan => L-Formylkynurenine. L-Tryptophan + Oxygen <=> L-Formylkynurenine (R00678, EC 1.13.11.11). Catalysed by tryptophan 2,3-dioxygenase: kynA (AB3L03_02170).
* 3-Hydroxy-L-kynurenine => 3-Hydroxyanthranilate. 3-Hydroxy-L-kynurenine + H2O <=> 3-Hydroxyanthranilate + L-Alanine (R02668, EC 3.7.1.3). Catalysed by kynureninase: kynU (AB3L03_02165).
* Quinolinate => Nicotinate D-ribonucleotide. Nicotinate D-ribonucleotide + Diphosphate + CO2 <=> Quinolinate + 5-Phospho-alpha-D-ribose 1-diphosphate (R03348, EC 2.4.2.19). Catalysed by nicotinate-nucleotide pyrophosphorylase (carboxylating): nadC (AB3L03_09005).
* Glycine => 5-Aminolevulinate. Succinyl-CoA + Glycine <=> 5-Aminolevulinate + CoA + CO2 (R00830, EC 2.3.1.37). Catalysed by 5-aminolevulinate synthase: hemA (AB3L03_14675).
* 7,8-Dihydroneopterin => 6-(Hydroxymethyl)-7,8-dihydropterin. 7,8-Dihydroneopterin <=> Glycolaldehyde + 6-(Hydroxymethyl)-7,8-dihydropterin (R03504, EC 4.1.2.25). Catalysed by 7,8-dihydroneopterin aldolase/epimerase/oxygenase: folB (AB3L03_06430).
* 6-(Hydroxymethyl)-7,8-dihydropterin => Dihydropteroate. 6-(Hydroxymethyl)-7,8-dihydropterin + 4-Aminobenzoate <=> Dihydropteroate + H2O (R03066, EC 2.5.1.15). Catalysed by dihydropteroate synthase: folP (AB3L03_06425).
* 6-Hydroxymethyl-7,8-dihydropterin diphosphate => Dihydropteroate. 6-Hydroxymethyl-7,8-dihydropterin diphosphate + 4-Aminobenzoate <=> Diphosphate + Dihydropteroate (R03067, EC 2.5.1.15). Catalysed by dihydropteroate synthase: folP.
* Dihydropteroate => Dihydrofolate. ATP + Dihydropteroate + L-Glutamate <=> ADP + Orthophosphate + Dihydrofolate (R02237, EC 6.3.2.12, 6.3.2.17). Catalysed by dihydrofolate synthase / folylpolyglutamate synthase: AB3L03_17065.
* Pyridoxine phosphate => Pyridoxal phosphate. Pyridoxine phosphate + Oxygen <=> Hydrogen peroxide + Pyridoxal phosphate (R00278, EC 1.4.3.5). Catalysed by pyridoxamine 5'-phosphate oxidase: pdxH (AB3L03_08505).
* L-Glutamine => Carbamoyl phosphate. 2 ATP + L-Glutamine + HCO3- + H2O <=> 2 ADP + Orthophosphate + L-Glutamate + Carbamoyl phosphate (R00575, EC 6.3.5.5). Catalysed by carbamoyl-phosphate synthase large subunit: carB (AB3L03_23215); carbamoyl-phosphate synthase small subunit: carA (AB3L03_23245).
* Orotate + 5-Phospho-alpha-D-ribose 1-diphosphate => Orotidine 5'-phosphate. Orotidine 5'-phosphate + Diphosphate <=> Orotate + 5-Phospho-alpha-D-ribose 1-diphosphate (R01870, EC 2.4.2.10). Catalysed by orotate phosphoribosyltransferase: pyrE (AB3L03_15020).
* Orotidine 5'-phosphate => UMP. Orotidine 5'-phosphate <=> UMP + CO2 (R00965, EC 4.1.1.23). Catalysed by orotidine-5'-phosphate decarboxylase: pyrF (AB3L03_17395).
* 7,8-Diaminononanoate => Dethiobiotin. ATP + 7,8-Diaminononanoate + CO2 <=> ADP + Orthophosphate + Dethiobiotin (R03182, EC 6.3.3.3). Catalysed by dethiobiotin synthetase: bioD (AB3L03_12250).
* Iminoaspartate => Quinolinate. Quinolinate + 2 H2O + Orthophosphate <=> Iminoaspartate + Glycerone phosphate (R04292, EC 2.5.1.72). Catalysed by quinolinate synthase: nadA (AB3L03_08995).
* GTP => (8S)-3',8-Cyclo-7,8-dihydroguanosine 5'-triphosphate. GTP + S-Adenosyl-L-methionine + Reduced acceptor <=> (8S)-3',8-Cyclo-7,8-dihydroguanosine 5'-triphosphate + 5'-Deoxyadenosine + L-Methionine + Acceptor (R09394, EC 4.1.99.22). Catalysed by GTP 3',8-cyclase: moaA (AB3L03_04110).
* (8S)-3',8-Cyclo-7,8-dihydroguanosine 5'-triphosphate => Precursor Z. (8S)-3',8-Cyclo-7,8-dihydroguanosine 5'-triphosphate + H2O <=> Precursor Z + Diphosphate (R11372, EC 4.6.1.17). Catalysed by cyclic pyranopterin monophosphate synthase: moaC (AB3L03_36395).
* Molybdopterin => Adenylated molybdopterin. ATP + Molybdopterin <=> Diphosphate + Adenylated molybdopterin (R09726, EC 2.7.7.75). Catalysed by molybdopterin adenylyltransferase: moaB (AB3L03_09145).
* 3-Aminopropanal => beta-Alanine. 3-Aminopropanal + NAD+ + H2O <=> beta-Alanine + NADH + H+ (R00904, EC 1.2.1.3). Catalysed by aldehyde dehydrogenase (NAD+): AB3L03_22045.
* 8-Amino-7-(carboxyamino)nonanoate => Dethiobiotin. 8-Amino-7-(carboxyamino)nonanoate + ATP <=> Dethiobiotin + ADP + Orthophosphate (R12934, EC 6.3.3.3). Catalysed by dethiobiotin synthetase: bioD.
* Tetrahydrofolate => 5,10-Methylenetetrahydrofolate. 5,10-Methylenetetrahydrofolate + Glycine + H2O <=> Tetrahydrofolate + L-Serine (R00945, EC 2.1.2.1). Catalysed by glycine hydroxymethyltransferase: glyA (AB3L03_35485).
* GTP => 7,8-Dihydroneopterin 3'-triphosphate. GTP + H2O <=> 7,8-Dihydroneopterin 3'-triphosphate + Formate (R00424, EC 3.5.4.16). Catalysed by GTP cyclohydrolase IA: folE (AB3L03_06775), folE (AB3L03_32190).
* Tetrahydrofolate <=> THF-L-glutamate. ATP + Tetrahydrofolate + L-Glutamate <=> ADP + Orthophosphate + THF-L-glutamate (R00942, EC 6.3.2.17). Catalysed by dihydrofolate synthase / folylpolyglutamate synthase: AB3L03_17065.
* 4-Amino-5-hydroxymethyl-2-methylpyrimidine => 4-Amino-2-methyl-5-(phosphooxymethyl)pyrimidine. ATP + 4-Amino-5-hydroxymethyl-2-methylpyrimidine <=> ADP + 4-Amino-2-methyl-5-(phosphooxymethyl)pyrimidine (R03471, EC 2.7.1.49). Catalysed by hydroxymethylpyrimidine/phosphomethylpyrimidine kinase: thiD.
* Enzyme N6-(dihydrolipoyl)lysine <=> Enzyme N6-(lipoyl)lysine. Enzyme N6-(dihydrolipoyl)lysine + NAD+ <=> Enzyme N6-(lipoyl)lysine + NADH + H+ (R07618, EC 1.8.1.4). Catalysed by dihydrolipoyl dehydrogenase: lpdA (AB3L03_18550), lpdA (AB3L03_36540).
* Pyridoxal <=> Pyridoxal phosphate. ATP + Pyridoxal <=> ADP + Pyridoxal phosphate (R00174, EC 2.7.1.35). Catalysed by pyridoxine kinase: pdxY (AB3L03_01730).
* L-Methionine => S-Adenosyl-L-methionine. Orthophosphate + Diphosphate + S-Adenosyl-L-methionine <=> ATP + L-Methionine + H2O (R00177, EC 2.5.1.6). Catalysed by S-adenosylmethionine synthetase: metK (AB3L03_30255).
* Nicotinamide => Nicotinate. Nicotinamide + H2O <=> Nicotinate + Ammonia (R01268, EC 3.5.1.19). Catalysed by nicotinamidase/pyrazinamidase: pncA (AB3L03_17425), pncA (AB3L03_37390).
* Nicotinate => Nicotinate D-ribonucleotide. Nicotinate D-ribonucleotide + Diphosphate + ADP + Orthophosphate <=> Nicotinate + 5-Phospho-alpha-D-ribose 1-diphosphate + ATP + H2O + H+ (R01724, EC 6.3.4.21). Catalysed by nicotinate phosphoribosyltransferase: pncB (AB3L03_10360).
* Cob(I)alamin => Cobamide coenzyme. ATP + Cob(I)alamin <=> Triphosphate + Cobamide coenzyme (R01492, EC 2.5.1.17). Catalysed by cob(I)alamin adenosyltransferase: cobO.
* Pyridoxine <=> Pyridoxine phosphate. ATP + Pyridoxine <=> ADP + Pyridoxine phosphate (R01909, EC 2.7.1.35). Catalysed by pyridoxine kinase: pdxY.
* Reduced FMN => Dimethylbenzimidazole. Reduced FMN + Oxygen <=> Dimethylbenzimidazole + D-Erythrose 4-phosphate + H2O (R09083, EC 1.13.11.79). Catalysed by 5,6-dimethylbenzimidazole synthase: bluB (AB3L03_05525).
* THF-polyglutamate <=> THF-polyglutamate. ATP + THF-polyglutamate(n) + L-Glutamate <=> ADP + Orthophosphate + THF-polyglutamate(n+1) (R04241, EC 6.3.2.17). Catalysed by dihydrofolate synthase / folylpolyglutamate synthase: AB3L03_17065.

Other genes on the map
* folK (AB3L03_06435): 2-amino-4-hydroxy-6-hydroxymethyldihydropteridine diphosphokinase [K00950; EC 2.7.6.3]

Modules complete in this genome
* Adenine ribonucleotide biosynthesis, IMP => ADP,ATP (M00049)
* Pyrimidine ribonucleotide biosynthesis, UMP => UDP/UTP,CDP/CTP (M00052)
* Glutathione biosynthesis, glutamate => glutathione (M00118)
* Pantothenate biosynthesis, valine/L-aspartate => pantothenate (M00119)
* Coenzyme A biosynthesis, pantothenate => CoA (M00120)
